Pathway: Biosynthesis of various other secondary metabolites - Acinetobacter baumannii AC29
KEGG pathway abw00997
Organism: Acinetobacter baumannii AC29 (Prokaryotes > Bacteria > other Gammaproteobacteria > Acinetobacter)
The steps and any description are KEGG's general ones. This genome's genes are matched to them by orthology.
Class: Metabolism > Biosynthesis of other secondary metabolites

[Reactions]
2-[(2-Aminoethylcarbamoyl)methyl]-2-hydroxybutanedioate => 2-[(L-Alanin-3-ylcarbamoyl)methyl]-3-(2-aminoethylcarbamoyl)-2-hydroxypropanoate. ATP + 2-[(2-Aminoethylcarbamoyl)methyl]-2-hydroxybutanedioate + L-2,3-Diaminopropanoate <=> AMP + Diphosphate + 2-[(L-Alanin-3-ylcarbamoyl)methyl]-3-(2-aminoethylcarbamoyl)-2-hydroxypropanoate (R12311, EC 6.3.2.55). Catalysed by 2-[(L-alanin-3-ylcarbamoyl)methyl]-3-(2-aminoethylcarbamoyl)-2-hydroxypropanoate/diaminobutyryl-citryl-ethanolamine synthase: BL01_08515.
2-[(L-Alanin-3-ylcarbamoyl)methyl]-3-(2-aminoethylcarbamoyl)-2-hydroxypropanoate => Staphyloferrin B. ATP + 2-[(L-Alanin-3-ylcarbamoyl)methyl]-3-(2-aminoethylcarbamoyl)-2-hydroxypropanoate + 2-Oxoglutarate <=> AMP + Diphosphate + Staphyloferrin B (R12312, EC 6.3.2.56). Catalysed by staphyloferrin B/achromobactin synthase: BL01_08510.
